A KEGG organism pathway
Organism: Burkholderia thailandensis 2002721723 (Prokaryotes > Bacteria > Betaproteobacteria > Burkholderia)
Projected from a reference pathway through KEGG orthologs, so not all of it need apply to this organism.

Genes:
- rpoB (BTQ_3011): DNA-directed RNA polymerase, beta subunit [K03043; EC 2.7.7.6]
- rpoC (BTQ_3010): DNA-directed RNA polymerase, beta' subunit [K03046; EC 2.7.7.6]
- rpoA (BTQ_2977): DNA-directed RNA polymerase, alpha subunit [K03040; EC 2.7.7.6]
- rpoZ (BTQ_2333): DNA-directed RNA polymerase, omega subunit [K03060; EC 2.7.7.6]

This pathway is RNA polymerase - Burkholderia thailandensis 2002721723.
KEGG pathway btq03020
Class: Genetic Information Processing > Transcription
